# Cardiolipin Biosynthesis CL(18:0/18:2(9Z,12Z)/22:5(7Z,10Z,13Z,16Z,19Z)/20:3(11Z,14Z,17Z)) (SMP0290156)

Organism: Mus musculus
Category: Metabolite Pathway / Metabolic

## Description
Cardiolipin (CL) is an important component of the inner mitochondrial membrane where it constitutes about 20% of the total lipid composition. It is essential for the optimal function of numerous enzymes that are involved in mitochondrial energy metabolism (Wikipedia). Cardiolipin biosynthesis occurs mainly in the mitochondria, but there also exists an alternative synthesis route for CDP-diacylglycerol that takes place in the endoplasmic reticulum. This second route may supplement this pathway. All membrane-localized enzymes are coloured dark green in the image. First, dihydroxyacetone phosphate (or glycerone phosphate) from glycolysis is used by the cytosolic enzyme glycerol-3-phosphate dehydrogenase [NAD(+)] to synthesize sn-glycerol 3-phosphate. Second, the mitochondrial outer membrane enzyme glycerol-3-phosphate acyltransferase esterifies an acyl-group to the sn-1 position of sn-glycerol 3-phosphate to form 1-acyl-sn-glycerol 3-phosphate (lysophosphatidic acid or LPA). Third, the enzyme 1-acyl-sn-glycerol-3-phosphate acyltransferase converts LPA into phosphatidic acid (PA or 1,2-diacyl-sn-glycerol 3-phosphate) by esterifying an acyl-group to the sn-2 position of the glycerol backbone. PA is then transferred to the inner mitochondrial membrane to continue cardiolipin synthesis. Fourth, magnesium-dependent phosphatidate cytidylyltransferase catalyzes the conversion of PA into CDP-diacylglycerol. Fifth, CDP-diacylglycerol--glycerol-3-phosphate 3-phosphatidyltransferase synthesizes phosphatidylglycerophosphate (PGP). Sixth, phosphatidylglycerophosphatase and protein-tyrosine phosphatase dephosphorylates PGP to form phosphatidylglycerol (PG). Last, cardiolipin synthase catalyzes the synthesis of cardiolipin by transferring a phosphatidyl group from a second CDP-diacylglycerol to PG. It requires a divalent metal cation cofactor.

## Reactions among these elements
1. Dihydroxyacetone phosphate + NADH => Glycerol 3-phosphate + NAD; catalysed by Glycerol-3-phosphate dehydrogenase [NAD(+)], cytoplasmic (Gpd1)
2. LysoPA(18:0/0:0) + Linoleoyl-CoA => PA(18:0/18:2(9Z,12Z)) + Coenzyme A; catalysed by 1-Acyl-sn-glycerol-3-phosphate acyltransferase epsilon (Agpat5)
3. Cytidine triphosphate + PA(18:0/18:2(9Z,12Z)) => Pyrophosphate + CDP-DG(18:0/18:2(9Z,12Z)); catalysed by Phosphatidate cytidylyltransferase 2 (Cds2)
4. CDP-DG(18:0/18:2(9Z,12Z)) + Glycerol 3-phosphate => PGP(18:0/18:2(9Z,12Z)) + Cytidine monophosphate; catalysed by CDP-diacylglycerol--glycerol-3-phosphate 3-phosphatidyltransferase, mitochondrial (Pgs1)

## Proteins
Glycerol-3-phosphate dehydrogenase [NAD(+)], cytoplasmic (Gpd1, P13707); Glycerol-3-phosphate dehydrogenase [NAD(+)], cytoplasmic (Gpd1, Q5DTS5); 1-Acyl-sn-glycerol-3-phosphate acyltransferase epsilon (Agpat5, Q9D1E8); 1-acyl-sn-glycerol-3-phosphate acyltransferase epsilon (Agpat5, Q8CGN6); Phosphatidate cytidylyltransferase 2 (Cds2, Q99L43); Phosphatidate cytidylyltransferase 2 (Cds2, Q6NSU1); CDP-diacylglycerol--glycerol-3-phosphate 3-phosphatidyltransferase, mitochondrial (Pgs1, Q8BHF7); CDP-diacylglycerol--glycerol-3-phosphate 3-phosphatidyltransferase, mitochondrial (Pgs1, Q8R4R7); Phosphatidylglycerophosphatase and protein-tyrosine phosphatase 1 (Ptpmt1, Q66GT5); Phosphatidylglycerophosphatase and protein-tyrosine phosphatase 1 (Ptpmt1, Q9D622); Glycerol-3-phosphate acyltransferase; Cardiolipin synthase

## Genes in the diagram
Gpam, Crls1

## Metabolites
CDP-DG(18:0/18:2(9Z,12Z)); Coenzyme A; Cytidine monophosphate; Cytidine triphosphate; Dihydroxyacetone phosphate; Glycerol 3-phosphate; Heptadecanoyl-CoA; Hydrogen Ion; Linoleoyl-CoA; LysoPA(18:0/0:0); NAD; NADH; PA(18:0/18:2(9Z,12Z)); PG(16:0/16:0); PGP(18:0/18:2(9Z,12Z)); Phosphate; Pyrophosphate; Water

## References
PMID 3027100, PMID 3755721, PMID 3015943, PMID 1721057, PMID 16682971, PMID 16141072